One subsystem of AGORA2 Streptococcus mutans N34, a genome-scale metabolic model of Streptococcus mutans N34, version 2.01: 12 reactions and 18 genes.

1. 3-deoxy-D-arabino-heptulosonate 7-phosphate synthetase, EC 4.1.2.15
   D-Erythrose 4-phosphate + H2O + Phosphoenolpyruvate -> 2-Dehydro-3-deoxy-D-arabino-heptonate 7-phosphate + phosphate  (cytosol)

2. 3-dehydroquinate synthase, EC 4.2.3.4
   2-Dehydro-3-deoxy-D-arabino-heptonate 7-phosphate -> 3-Dehydroquinate + phosphate  (cytosol)
   Genes: aroB or SMU66_RS05455

3. 3-dehydroquinate dehydratase, irreversible, EC 4.2.1.10
   3-Dehydroquinate -> 3-Dehydroshikimate + H2O  (cytosol)
   Genes: SMU66_RS05465

4. shikimate dehydrogenase, EC 1.1.1.25
   3-Dehydroshikimate + H+ + NADPH <-> NADP+ + Shikimate  (cytosol)
   Genes: SMU66_RS05460 or WP_002284564.1

5. shikimate kinase, EC 2.7.1.71
   ATP + Shikimate -> ADP + H+ + Shikimate 5-phosphate  (cytosol)
   Genes: 857131.3.801_1.peg

6. 3-phosphoshikimate 1-carboxyvinyltransferase, EC 2.5.1.19
   Phosphoenolpyruvate + Shikimate 5-phosphate <-> 5-O-(1-Carboxyvinyl)-3-phosphoshikimate + phosphate  (cytosol)
   Genes: 857131.3.800_6.peg

7. chorismate synthase, EC 4.2.3.5
   5-O-(1-Carboxyvinyl)-3-phosphoshikimate -> chorismate + phosphate  (cytosol)
   Genes: 857131.3.797_9.peg

8. chorismate mutase, EC 5.4.99.5
   chorismate -> Prephenate  (cytosol)
   Genes: 857131.3.1648_10.peg or 857131.3.1811_10.peg

9. L-arogenate:2-oxoglutarate aminotransferase, EC 2.6.1.57
   L-Arogenate + Oxaloacetate <-> L-aspartate + Prephenate  (cytosol)
   Genes: 857131.3.1713_21.peg or 857131.3.395_20.peg or 857131.3.693_18.peg or 857131.3.830_21.peg or 857131.3.876_21.peg

10. prephenate dehydratase, EC 4.2.1.51
   H+ + Prephenate -> CO2 + H2O + keto-phenylpyruvate  (cytosol)
   Genes: 857131.3.802_13.peg

11. Phenylalanine Transaminase, EC 2.6.1.1, 2.6.1.42, 2.6.1.5, 2.6.1.57, 2.6.1.58, 2.6.1.9
   2-Oxoglutarate + L-phenylalanine <-> L-glutamate + keto-phenylpyruvate  (cytosol)
   Genes: 857131.3.1713_21.peg or 857131.3.395_20.peg or 857131.3.693_18.peg or 857131.3.830_21.peg or 857131.3.876_21.peg

12. L-Phenylalanine Carboxy-Lyase, EC 4.1.1.28, 4.1.1.53
   H+ + L-phenylalanine -> CO2 + 2-phenylethanamine  (cytosol)
   Genes: WP_002284474.1 or SMU66_RS06585

Subsystem: Phenylalanine metabolism